Pathway: Amino sugar and nucleotide sugar metabolism - Salmonella bongori N268-08
KEGG pathway sbz00520
Organism: Salmonella bongori N268-08 (Prokaryotes > Bacteria > Enterobacteria > Salmonella)
The steps and any description are KEGG's general ones. This genome's genes are matched to them by orthology.
Class: Metabolism > Glycan biosynthesis and metabolism

UDP-MurNAc biosynthesis, Fru-6P => UDP-MurNAc (module M00995, complete in this genome)
Step 1: D-Fructose 6-phosphate => D-Glucosamine 6-phosphate. L-Glutamine + D-Fructose 6-phosphate <=> L-Glutamate + D-Glucosamine 6-phosphate (R00768, EC 2.6.1.16). Catalysed by glutamine---fructose-6-phosphate transaminase (isomerizing): A464_3927.
Step 2: D-Glucosamine 6-phosphate <=> alpha-D-Glucosamine 1-phosphate. alpha-D-Glucosamine 1-phosphate <=> D-Glucosamine 6-phosphate (R02060, EC 5.4.2.10). Catalysed by phosphoglucosamine mutase: A464_3375.
Step 3: alpha-D-Glucosamine 1-phosphate => N-Acetyl-alpha-D-glucosamine 1-phosphate. Acetyl-CoA + alpha-D-Glucosamine 1-phosphate <=> CoA + N-Acetyl-alpha-D-glucosamine 1-phosphate (R05332, EC 2.3.1.157). Catalysed by bifunctional UDP-N-acetylglucosamine pyrophosphorylase / glucosamine-1-phosphate N-acetyltransferase: A464_3928.
Step 4: N-Acetyl-alpha-D-glucosamine 1-phosphate => UDP-N-acetyl-alpha-D-glucosamine. UTP + N-Acetyl-alpha-D-glucosamine 1-phosphate <=> Diphosphate + UDP-N-acetyl-alpha-D-glucosamine (R00416, EC 2.7.7.23). Catalysed by bifunctional UDP-N-acetylglucosamine pyrophosphorylase / glucosamine-1-phosphate N-acetyltransferase: A464_3928.
Step 5: UDP-N-acetyl-alpha-D-glucosamine => UDP-N-acetyl-3-(1-carboxyvinyl)-D-glucosamine. Phosphoenolpyruvate + UDP-N-acetyl-alpha-D-glucosamine <=> UDP-N-acetyl-3-(1-carboxyvinyl)-D-glucosamine + Orthophosphate (R00660, EC 2.5.1.7). Catalysed by UDP-N-acetylglucosamine 1-carboxyvinyltransferase: A464_3388.
Step 6: UDP-N-acetyl-3-(1-carboxyvinyl)-D-glucosamine => UDP-N-acetylmuramate. UDP-N-acetylmuramate + NAD+ <=> UDP-N-acetyl-3-(1-carboxyvinyl)-D-glucosamine + NADH + H+ (R03191, EC 1.3.1.98). Catalysed by UDP-N-acetylmuramate dehydrogenase: A464_4159. Alternatively: UDP-N-acetylmuramate + NADP+ <=> UDP-N-acetyl-3-(1-carboxyvinyl)-D-glucosamine + NADPH + H+ (R03192, EC 1.3.1.98). Catalysed by UDP-N-acetylmuramate dehydrogenase: A464_4159.

UDP-Glc biosynthesis, Glc => UDP-Glc (module M00549, complete in this genome)
Step 1: alpha-D-Glucose => alpha-D-Glucose 6-phosphate. ATP + alpha-D-Glucose <=> ADP + alpha-D-Glucose 6-phosphate (R01786, EC 2.7.1.2). Catalysed by glucokinase: A464_2538.
Step 2: alpha-D-Glucose 6-phosphate <=> D-Glucose 1-phosphate. D-Glucose 1-phosphate <=> alpha-D-Glucose 6-phosphate (R00959, EC 5.4.2.2). Catalysed by phosphoglucomutase: A464_659.
Step 3: D-Glucose 1-phosphate <=> UDP-glucose. UTP + D-Glucose 1-phosphate <=> Diphosphate + UDP-glucose (R00289, EC 2.7.7.9). Catalysed by UTP--glucose-1-phosphate uridylyltransferase: A464_1850, A464_2223.

GDP-Man biosynthesis, Fru-6P => GDP-Man (module M01000, complete in this genome)
Step 1: D-Fructose 6-phosphate <=> D-Mannose 6-phosphate. D-Mannose 6-phosphate <=> D-Fructose 6-phosphate (R00772, EC 5.3.1.8). Catalysed by mannose-6-phosphate isomerase: A464_1486.
Step 2: D-Mannose 6-phosphate <=> D-Mannose 1-phosphate (R01818, EC 5.4.2.8). Catalysed by phosphomannomutase: A464_2229, A464_685.
Step 3: D-Mannose 1-phosphate <=> GDP-mannose. GTP + D-Mannose 1-phosphate <=> Diphosphate + GDP-mannose (R00885, EC 2.7.7.13). Catalysed by mannose-1-phosphate guanylyltransferase: A464_2230, A464_684.

UDP-Gal biosynthesis, Gal => UDP-Gal (module M00554, complete in this genome)
Step 1: alpha-D-Galactose => alpha-D-Galactose 1-phosphate. ATP + alpha-D-Galactose <=> ADP + alpha-D-Galactose 1-phosphate (R01092, EC 2.7.1.6). Catalysed by galactokinase: A464_731.
Step 2: alpha-D-Galactose 1-phosphate <=> UDP-alpha-D-galactose. UDP-glucose + alpha-D-Galactose 1-phosphate <=> D-Glucose 1-phosphate + UDP-alpha-D-galactose (R00955, EC 2.7.7.12). Catalysed by UDPglucose--hexose-1-phosphate uridylyltransferase: A464_732.

Further reactions
1,6-Anhydro-N-acetyl-beta-muramate => N-Acetylmuramic acid 6-phosphate. ATP + 1,6-Anhydro-N-acetyl-beta-muramate + H2O <=> ADP + N-Acetylmuramic acid 6-phosphate (R12755, EC 2.7.1.170). Catalysed by anhydro-N-acetylmuramic acid kinase: A464_1461.
UDP-glucose => UDP-glucuronate. UDP-glucose + H2O + 2 NAD+ <=> UDP-glucuronate + 2 NADH + 2 H+ (R00286, EC 1.1.1.22). Catalysed by UDPglucose 6-dehydrogenase: A464_2208.
N-Acetyl-D-glucosamine => N-Acetyl-D-glucosamine 6-phosphate. ATP + N-Acetyl-D-glucosamine <=> ADP + N-Acetyl-D-glucosamine 6-phosphate (R01201, EC 2.7.1.59). Catalysed by N-acetylglucosamine kinase: A464_1158.
UDP-glucose <=> UDP-alpha-D-galactose (R00291, EC 5.1.3.2). Catalysed by UDP-glucose 4-epimerase: A464_733.
D-Glucosamine 6-phosphate => D-Fructose 6-phosphate. D-Glucosamine 6-phosphate + H2O <=> D-Fructose 6-phosphate + Ammonia (R00765, EC 3.5.99.6). Catalysed by glucosamine-6-phosphate deaminase: A464_643.
UDP-N-acetyl-alpha-D-glucosamine <=> UDP-N-acetyl-D-mannosamine (R00420, EC 5.1.3.14). Catalysed by UDP-N-acetylglucosamine 2-epimerase (non-hydrolysing): A464_3980.
N-Acetyl-D-mannosamine => N-Acetyl-D-mannosamine 6-phosphate. ATP + N-Acetyl-D-mannosamine <=> ADP + N-Acetyl-D-mannosamine 6-phosphate (R02705, EC 2.7.1.60). Catalysed by N-acylmannosamine kinase: A464_3423.
N-Acetyl-D-mannosamine 6-phosphate <=> N-Acetyl-D-glucosamine 6-phosphate. N-Acetyl-D-glucosamine 6-phosphate <=> N-Acetyl-D-mannosamine 6-phosphate (R02087, EC 5.1.3.9). Catalysed by N-acylglucosamine-6-phosphate 2-epimerase: A464_3424.
N-Acetyl-D-glucosamine 6-phosphate => D-Glucosamine 6-phosphate. N-Acetyl-D-glucosamine 6-phosphate + H2O <=> D-Glucosamine 6-phosphate + Acetate (R02059, EC 3.5.1.25). Catalysed by N-acetylglucosamine-6-phosphate deacetylase: A464_642.
N-Acetyl-D-glucosamine => N-Acetyl-D-glucosamine 6-phosphate. Protein N(pi)-phospho-L-histidine + N-Acetyl-D-glucosamine <=> Protein histidine + N-Acetyl-D-glucosamine 6-phosphate (R05199, EC 2.7.1.193). Catalysed by sugar PTS system EIIA component: A464_2562; N-acetylglucosamine PTS system EIICBA or EIICB component: A464_644.
Chitobiose => N-Acetyl-D-glucosamine. Chitobiose + H2O <=> 2 N-Acetyl-D-glucosamine (R00022, EC 3.2.1.52). Catalysed by beta-N-acetylhexosaminidase: A464_1144.
N-Acetylmuramic acid 6-phosphate <=> N-Acetyl-D-glucosamine 6-phosphate. (R)-Lactate + N-Acetyl-D-glucosamine 6-phosphate <=> N-Acetylmuramic acid 6-phosphate + H2O (R08555, EC 4.2.1.126). Catalysed by N-acetylmuramic acid 6-phosphate etherase: A464_2682.
N-Acetylmuramate => N-Acetylmuramic acid 6-phosphate. N-Acetylmuramate + Protein N(pi)-phospho-L-histidine <=> N-Acetylmuramic acid 6-phosphate + Protein histidine (R08559, EC 2.7.1.192). Catalysed by sugar PTS system EIIA component: A464_2562.
alpha-D-Glucose 6-phosphate <=> beta-D-Fructose 6-phosphate (R02740, EC 5.3.1.9). Catalysed by glucose-6-phosphate isomerase: A464_4208.
alpha-D-Glucose 6-phosphate <=> D-Fructose 6-phosphate (R13199, EC 5.3.1.9). Catalysed by glucose-6-phosphate isomerase: A464_4208.
D-Glucose 1-phosphate <=> ADP-glucose. ATP + D-Glucose 1-phosphate <=> Diphosphate + ADP-glucose (R00948, EC 2.7.7.27). Catalysed by glucose-1-phosphate adenylyltransferase: A464_3604.
D-Glucose 1-phosphate => dTDP-glucose. dTTP + D-Glucose 1-phosphate <=> Diphosphate + dTDP-glucose (R02328, EC 2.7.7.24). Catalysed by glucose-1-phosphate thymidylyltransferase: A464_3983.
D-Mannose => D-Mannose 6-phosphate. Protein N(pi)-phospho-L-histidine + D-Mannose <=> Protein histidine + D-Mannose 6-phosphate (R02630, EC 2.7.1.191). Catalysed by mannose PTS system EIIA component: A464_549; mannose PTS system EIIAB component: A464_1930; mannose PTS system EIIC component: A464_1931; mannose PTS system EIID component: A464_1932.
D-Fructose => D-Fructose 6-phosphate. ATP + D-Fructose <=> ADP + D-Fructose 6-phosphate (R00760, EC 2.7.1.4). Catalysed by fructokinase: A464_350.
D-Glucose => alpha-D-Glucose 6-phosphate. Protein N(pi)-phospho-L-histidine + D-Glucose <=> Protein histidine + alpha-D-Glucose 6-phosphate (R02738, EC 2.7.1.199). Catalysed by sugar PTS system EIIA component: A464_2562; glucose PTS system EIICB or EIICBA component: A464_1137; maltose/glucose PTS system EIICB component: A464_1483, A464_3762.

Modules complete in this genome
UDP-Glc biosynthesis, Glc => UDP-Glc (M00549)
UDP-Gal biosynthesis, Gal => UDP-Gal (M00554)
UDP-GlcNAc biosynthesis, prokaryotes, Fru-6P => UDP-GlcNAc (M00909)
UDP-MurNAc biosynthesis, Fru-6P => UDP-MurNAc (M00995)
GDP-Man biosynthesis, Fru-6P => GDP-Man (M01000)
